Coproplasma_stercorigallinarum_corn_gapFilled_adapted (ParkinsonLab/Chicken_microbiome): 1,4-dimethylbenzene degradation to 4-methylbenzoate
Organism: an organism or community that the file does not name
6 reactions and 1 gene.

1. 4-hydroxybenzaldehyde:NAD+ oxidoreductase (rxn00957_c0), EC 1.2.1.28
   H2O + NAD + p-Hydroxybenzaldehyde <=> 2 H+ + NADH + 4-Hydroxybenzoate  (cytosol)
   Genes: k141_44_7_1260

2. Benzaldehyde:NAD+ oxidoreductase (rxn01032_c0), EC 1.2.1.28
   H2O + NAD + Benzaldehyde <=> 2 H+ + NADH + Benzoate  (cytosol)
   Genes: k141_44_7_1260

3. p-Methylbenzaldehyde:NADP+ oxidoreductase (rxn03601_c0), EC 1.2.1.7
   H2O + NADP + p-Tolualdehyde <=> 2 H+ + NADPH + Toluate  (cytosol)
   Genes: k141_44_7_1260

4. rxn03934 (rxn03934_c0), EC 1.2.1.7
   H2O + NADP + o-Tolualdehyde <=> 2 H+ + NADPH + o-Toluate  (cytosol)
   Genes: k141_44_7_1260

5. rxn03935 (rxn03935_c0), EC 1.2.1.7
   H2O + NADP + m-Tolualdehyde <=> 2 H+ + NADPH + m-toluate  (cytosol)
   Genes: k141_44_7_1260

6. 3-hydroxybenzaldehyde:NAD+ oxidoreductase (rxn07482_c0), EC 1.2.1.28
   H2O + NAD + 3-Hydroxybenzaldehyde <=> 2 H+ + NADH + 3-Hydroxybenzoate  (cytosol)
   Genes: k141_44_7_1260